Galactose metabolism in Saccharomyces cerevisiae S288C
Subsystem of The Consensus Genome-Scale Metabolic Model of Yeast (hongzhonglu/digital_cell_course), a genome-scale metabolic model of Saccharomyces cerevisiae S288C. It holds 5 reactions and 2 genes.

reaction | equation | compartment | EC | gene rule | PMID
UTP-glucose-1-phosphate uridylyltransferase | D-glucose 1-phosphate + H+ + UTP <=> diphosphate + UDP-D-glucose | cytoplasm | 2.7.7.9 | YHL012W or UGP1 | 7588797
ATP:D-tagatose 6-phosphotransferase | ATP + D-tagatose => ADP + H+ + D-tagatofuranose 6-phosphate | cytoplasm | 2.7.1.101 | - | -
D-tagatose 6-phosphate 4-epimerase | D-tagatofuranose 6-phosphate <=> D-fructose 6-phosphate | cytoplasm | - | - | -
a-galactosidase (stachyose) | H2O + stachyose => D-galactose + raffinose | cytoplasm | 3.2.1.22 | - | -
stachyose synthase | sucrose + stachyose => 2 raffinose | cytoplasm | 2.4.1.- | - | -